Vancomycin resistance - Actinomyces sp. oral taxon 897
KEGG pathway acto01502
Organism: Actinomyces sp. oral taxon 897 (Prokaryotes > Bacteria > Actinomycetota > Actinomyces)
Projected from a reference pathway through KEGG orthologs, so not all of it need apply to this organism.
Class: Human Diseases > Drug resistance: antimicrobial

Vancomycin (VCM) is a glycopeptide antibiotic agent that inhibits the synthesis of peptidolgycan in the production of bacterial cell walls. It is active in most Gram-positive bacteria and acts by binding to the D-Ala-D-Ala C-terminus of pentapeptide, thus blocking the addition of subunits to the peptidoglycan backbone. The resistance to VCM was first described among enterococci in the late 1980s in Europe. Subsequently, vancomycin-resistant enteococci (VRE) have been observed in many countries. The genes encoding resistance are carried on plasmids that can tranfer themselves from cell to cell and on tranponsons that can jump from plamids to the chromosome. Up to now, at least six resistance operon types are characterized, namely VanA, VanB, VanC, VanD, VanE and VanG. The VanA and VanB operons are detected on plasmids or in the chromosome, whereas the rest are found in the chromosome. In addition, Streptomyces, which is non-pathogenic, non-glycopeptide-producing actinomycete, also shows high-level resistance to VCM. In Streptomyces, novel genes (vanK and vanJ) are characterized with no counterparts found in the resistance clusters of pathogenic bacteria. The expression of vancomycin resistance pathway is induced by the VanS-VanR two component system, and D-Ala-D-Lac or D-Ala-D-Ser dipsipeptides are formed in place of D-Ala-D-Ala dipeptide. Thus, VCM cannot bind to pentadepsipeptide[D-Lac] or pentadepsipeptide[D-Ser]. The D-Ala-D-Lac variation shows high levels of resistance to VCM, especially in VanA type, wheras the D-Ala-D-Ser variation shows low levels of resistance. The modified pepidoglycan can interact with cross-linking enzymes (PBPs), thus cell wall is successfully formed.

Interactions and regulation (reference wiring, genes placed by orthology):
* Key: -> activation, -| inhibition, => induced expression, =| repressed expression, --- binding, -+- dissociation, ..> indirect effect, -/- lost interaction, ... state change.
* Vancomycin is linked to C3V41_11975 [vanSAc] (relation type not given)
* C3V41_11975 [vanSAc] -> C3V41_11980 [vanRAc] (phosphorylation)

Genes:
* C3V41_11975: two-component sensor histidine kinase [K18351; EC 2.7.13.3]
* C3V41_11980: DNA-binding response regulator [K18352]
* C3V41_04695: D-alanine--D-alanine ligase A [K01921; EC 6.3.2.4]
* C3V41_09335: D-alanine--D-alanine ligase [K01921; EC 6.3.2.4]
* alr (C3V41_06515): alanine racemase [K01775; EC 5.1.1.1]
* C3V41_01910: UDP-N-acetylmuramoyl-tripeptide--D-alanyl-D-alanine ligase [K01929; EC 6.3.2.10]
* C3V41_01915: phospho-N-acetylmuramoyl-pentapeptide-transferase [K01000; EC 2.7.8.13]
* C3V41_01930: UDP-N-acetylglucosamine--N-acetylmuramyl-(pentapeptide) pyrophosphoryl-undecaprenol N-acetylglucosamine transferase [K02563; EC 2.4.1.227]
